Nitrogen metabolism in an organism or community that the file does not name
Subsystem of Balneolota (hariszaf/metabolic_toy_model), a genome-scale metabolic model of an organism or community that the file does not name. It holds 6 reactions and 5 genes.
The model file names no subsystems; reactions are grouped by the subsystem or pathway that their identifiers have in BiGG, VMH, KEGG or MetaCyc, so a group may be only a fragment of its pathway.

1. nitric-oxide:oxidized azurin oxidoreductase, EC 1.7.2.1
   H2O + NO + Oxidized azurin ⇌ 2 H+ + Nitrite + Reduced azurin  (cytosol)
   Genes: ENSB:1L-CjchFvLRWrVh

2. ammonium-hydroxide:NADP+ oxidoreductase, EC 1.6.6.-, 1.7.1.15, 1.7.1.4
   3 NADH + 5 H+ + Nitrite → 2 H2O + 3 NAD + NH3  (cytosol)
   Genes: ENSB:j82yacsZl6gFE_C and ENSB:Xbe4QGnatz7zTH8 and ENSB:NZNnxz6i1lJg2c7

3. Nitrite reductase (NAD(P)H), EC 1.7.1.4
   3 NADPH + 5 H+ + Nitrite → 2 H2O + 3 NADP + NH3  (cytosol)
   Genes: ENSB:Xbe4QGnatz7zTH8 or ENSB:NZNnxz6i1lJg2c7

4. nitric-oxide:ferricytochrome-c oxidoreductase, EC 1.7.2.1
   H2O + Cytochrome c3+ + NO ⇌ 2 H+ + Nitrite + Cytochrome c2+  (cytosol)
   Genes: ENSB:1L-CjchFvLRWrVh

5. carbonate hydro-lyase (carbon-dioxide-forming), EC 4.2.1.1
   H+ + H2CO3 ⇌ H2O + CO2  (cytosol)
   Genes: ENSB:16evw6hcj_C-_4F

6. carbamate hydro-lyase, EC 3.5.1.110, 4.2.1.104
   2 H+ + Carbamate → CO2 + NH3  (cytosol)